Pathway: Biosynthesis of secondary metabolites - Amycolatopsis methanolica (part 2 of 3)
KEGG pathway amq01110
Organism: Amycolatopsis methanolica (Prokaryotes > Bacteria > Actinomycetota > Amycolatopsis)
Derived from the reference map by orthology, which does not show that the pathway is active here.

Trehalose biosynthesis, D-glucose-1P => trehalose (module M00565, partly present)
Step 3: Amylose <=> Starch (R02110, EC 2.4.1.18). Catalysed by 1,4-alpha-glucan branching enzyme: glgB (AMETH_2756); 1,4-alpha-glucan branching enzyme: AMETH_1454.
Step 4: Starch <=> Maltodextrin. Starch + n H2O <=> (n+1) Maltodextrin (R11261, EC 3.2.1.68). Catalysed by isoamylase: glgX (AMETH_2760), glgX (AMETH_2763).
Step 5: Maltodextrin <=> 1-alpha-D-[(1->4)-alpha-D-Glucosyl](n-1)-alpha-D-glucopyranoside (R01824, EC 5.4.99.15). Catalysed by (1->4)-alpha-D-glucan 1-alpha-D-glucosylmutase: treY (AMETH_2762).
Step 6: 1-alpha-D-[(1->4)-alpha-D-Glucosyl](n-1)-alpha-D-glucopyranoside <=> alpha,alpha-Trehalose. 1-alpha-D-[(1->4)-alpha-D-Glucosyl](n-1)-alpha-D-glucopyranoside + H2O <=> alpha,alpha-Trehalose + Maltodextrin (R11256, EC 3.2.1.141). Catalysed by maltooligosyltrehalose trehalohydrolase: AMETH_2761.

Phenylalanine biosynthesis, chorismate => phenylpyruvate => phenylalanine (module M00024, partly present)
Step 1: Chorismate <=> Prephenate (R01715, EC 5.4.99.5). Catalysed by chorismate mutase: AMETH_0760.
Step 2: Prephenate <=> Phenylpyruvate. Prephenate <=> Phenylpyruvate + H2O + CO2 (R01373, EC 4.2.1.51). Catalysed by prephenate dehydratase: pheA (AMETH_0203).
Step 3: Phenylpyruvate <=> L-Phenylalanine. L-Phenylalanine + 2-Oxoglutarate <=> Phenylpyruvate + L-Glutamate (R00694, EC 2.6.1.1, 2.6.1.9). Catalysed by aspartate aminotransferase: aspC (AMETH_0622), aspC (AMETH_1808); histidinol-phosphate aminotransferase: hisC.

Ergothioneine biosynthesis, bacteria, histidine => ergothioneine (module M01062, partly present)
Step 1: L-Glutamate + L-Cysteine => gamma-L-Glutamyl-L-cysteine. ATP + L-Glutamate + L-Cysteine <=> ADP + Orthophosphate + gamma-L-Glutamyl-L-cysteine (R00894, EC 6.3.2.2). Catalysed by glutamate---cysteine ligase: gshA (AMETH_3011).
Step 2: New starting compound: L-Histidine => Hercynine. L-Histidine + 3 S-Adenosyl-L-methionine + H+ <=> Hercynine + 3 S-Adenosyl-L-homocysteine (R01169, EC 2.1.1.44). Catalysed by L-histidine Nalpha-methyltransferase: AMETH_3014.
Step 3: gamma-L-Glutamyl-L-cysteine + Hercynine => gamma-L-Glutamyl-S-(hercyn-2-yl)-L-cysteine S-oxide. Hercynine + gamma-L-Glutamyl-L-cysteine + Oxygen <=> gamma-L-Glutamyl-S-(hercyn-2-yl)-L-cysteine S-oxide + H2O (R11013, EC 1.14.99.50). Catalysed by gamma-glutamyl hercynylcysteine S-oxide synthase: AMETH_3012.
Step 4: gamma-L-Glutamyl-S-(hercyn-2-yl)-L-cysteine S-oxide => S-(Hercyn-2-yl)-L-cysteine S-oxide. gamma-L-Glutamyl-S-(hercyn-2-yl)-L-cysteine S-oxide + H2O <=> S-(Hercyn-2-yl)-L-cysteine S-oxide + L-Glutamate (R11021, EC 3.5.1.118). Catalysed by gamma-glutamyl hercynylcysteine S-oxide hydrolase: cbiN (AMETH_3013).
Step 5: S-(Hercyn-2-yl)-L-cysteine S-oxide => Ergothioneine. Reaction R11023. No gene is listed for this step.

Further reactions
* 7,9,12-Octaketide intermediate 3 <=> Octaketide bicyclic intermediate. 7,9,12-Octaketide intermediate 3 <=> Octaketide bicyclic intermediate + H2O (R09305, EC 4.-.-.-). Catalysed by cyclase: AMETH_1996.
* OPC8-CoA <=> trans-2-Enoyl-OPC8-CoA. OPC8-CoA + FAD <=> trans-2-Enoyl-OPC8-CoA + FADH2 (R07888, EC 1.3.3.6). Catalysed by acyl-CoA oxidase: AMETH_5874.
* 3-Oxo-OPC8-CoA <=> OPC6-CoA. OPC6-CoA + Acetyl-CoA <=> CoA + 3-Oxo-OPC8-CoA (R07891, EC 2.3.1.16). Catalysed by acetyl-CoA acyltransferase: fadA (AMETH_4462), atoB (AMETH_4823), fadA (AMETH_1177), fadA (AMETH_2028), fadA (AMETH_3191), fadA (AMETH_4417), fadA (AMETH_4749).
* OPC6-CoA <=> trans-2-Enoyl-OPC6-CoA. OPC6-CoA + FAD <=> trans-2-Enoyl-OPC6-CoA + FADH2 (R07892, EC 1.3.3.6). Catalysed by acyl-CoA oxidase: AMETH_5874.
* 3-Oxo-OPC6-CoA <=> OPC4-CoA. OPC4-CoA + Acetyl-CoA <=> CoA + 3-Oxo-OPC6-CoA (R07895, EC 2.3.1.16). Catalysed by acetyl-CoA acyltransferase: fadA, atoB.
* OPC4-CoA <=> trans-2-Enoyl-OPC4-CoA. OPC4-CoA + FAD <=> trans-2-Enoyl-OPC4-CoA + FADH2 (R07896, EC 1.3.3.6). Catalysed by acyl-CoA oxidase: AMETH_5874.
* 3-Oxo-OPC4-CoA <=> (+)-7-Isojasmonic acid CoA. (+)-7-Isojasmonic acid CoA + Acetyl-CoA <=> CoA + 3-Oxo-OPC4-CoA (R07899, EC 2.3.1.16). Catalysed by acetyl-CoA acyltransferase: fadA, atoB.
* Acetyl-CoA <=> Acetoacetyl-CoA. 2 Acetyl-CoA <=> CoA + Acetoacetyl-CoA (R00238, EC 2.3.1.16, 2.3.1.9). Catalysed by acetyl-CoA C-acetyltransferase: fadA (AMETH_2792), AMETH_3172, AMETH_3225, fadA (AMETH_3756), fadA, catF (AMETH_4504), atoB (AMETH_4553), atoB (AMETH_4819), atoB, atoB (AMETH_5548), atoB (AMETH_5717), atoB (AMETH_5892), atoB (AMETH_6959); acetyl-CoA acyltransferase: fadA, atoB.
* (S)-3-Hydroxy-3-methylglutaryl-CoA <=> (R)-Mevalonate. (R)-Mevalonate + CoA + 2 NAD+ <=> (S)-3-Hydroxy-3-methylglutaryl-CoA + 2 NADH + 2 H+ (R02081, EC 1.1.1.88). Catalysed by hydroxymethylglutaryl-CoA reductase: AMETH_4433.
* trans-Anhydromevalonate 5-phosphate <=> Isopentenyl phosphate. trans-Anhydromevalonate 5-phosphate <=> Isopentenyl phosphate + CO2 (R12895, EC 4.1.1.126). Catalysed by flavin prenyltransferase: padI (AMETH_5499).
* 2-Phosphoglycolate <=> Glycolate. 2-Phosphoglycolate + H2O <=> Glycolate + Orthophosphate (R01334, EC 3.1.3.18). Catalysed by phosphoglycolate phosphatase: AMETH_5198, gph (AMETH_6376).
* Glycolate + Oxygen <=> Glyoxylate + Hydrogen peroxide (R00475, EC 1.1.3.15). Catalysed by glycolate dehydrogenase FAD-linked subunit: glcD (AMETH_3852), glcD2 (AMETH_5513), glcD (AMETH_5714), glcD2 (AMETH_5754), glcD2 (AMETH_6826); glycolate dehydrogenase FAD-binding subunit: glcD (AMETH_3853); glycolate dehydrogenase iron-sulfur subunit: glcF (AMETH_3854).
* Hydrogen peroxide <=> Oxygen. 2 Hydrogen peroxide <=> Oxygen + 2 H2O (R00009, EC 1.11.1.6). Catalysed by catalase: katA (AMETH_6661).
* Glyoxylate + L-Glutamate <=> 2-Oxoglutarate + Glycine. Glycine + 2-Oxoglutarate <=> Glyoxylate + L-Glutamate (R00372, EC 2.6.1.-). Catalysed by 2-aminoadipate transaminase: avtA (AMETH_7065).
* Glycine <=> L-Serine. 5,10-Methylenetetrahydrofolate + Glycine + H2O <=> Tetrahydrofolate + L-Serine (R00945, EC 2.1.2.1). Catalysed by glycine hydroxymethyltransferase: glyA (AMETH_4481), glyA (AMETH_6584).
* Hydroxypyruvate <=> D-Glycerate. D-Glycerate + NAD+ <=> Hydroxypyruvate + NADH + H+ (R01388, EC 1.1.1.26). Catalysed by glyoxylate reductase: serA (AMETH_3809), serA (AMETH_5400).
* Glycine <=> Ammonia. Glycine + Tetrahydrofolate + NAD+ <=> 5,10-Methylenetetrahydrofolate + Ammonia + CO2 + NADH + H+ (R01221, EC 1.4.1.27). Catalysed by glycine cleavage system P protein (glycine dehydrogenase): gcvP (AMETH_5370); dihydrolipoyl dehydrogenase: pdhD (AMETH_5142), pdhD (AMETH_5332); glycine cleavage system T protein (aminomethyltransferase): gcvT (AMETH_5369); glycine cleavage system H protein: gcvH (AMETH_2999).
* 4-Hydroxy-3-polyprenylbenzoate <=> 2-Polyprenylphenol. 2-Polyprenylphenol + CO2 <=> 4-Hydroxy-3-polyprenylbenzoate (R04985, EC 4.1.1.98). Catalysed by flavin prenyltransferase: padI.
* 2-Methoxy-6-all-trans-polyprenyl-1,4-benzoquinol <=> 5-Methoxy-2-methyl-3-(all-trans-polyprenyl)benzene-1,4-diol. S-Adenosyl-L-methionine + 2-Methoxy-6-all-trans-polyprenyl-1,4-benzoquinol <=> S-Adenosyl-L-homocysteine + 5-Methoxy-2-methyl-3-(all-trans-polyprenyl)benzene-1,4-diol (R09737, EC 2.1.1.201). Catalysed by demethylmenaquinone methyltransferase / 2-methoxy-6-polyprenyl-1,4-benzoquinol methylase: ubiE.
* D-Fructose 6-phosphate <=> D-Mannose 6-phosphate. D-Mannose 6-phosphate <=> D-Fructose 6-phosphate (R00772, EC 5.3.1.8). Catalysed by mannose-6-phosphate isomerase: manA (AMETH_5540), manA (AMETH_5806).
* D-Mannose 6-phosphate <=> D-Mannose 1-phosphate (R01818, EC 5.4.2.8). Catalysed by phosphomannomutase: pmmB (AMETH_0848), manB (AMETH_5809).
* D-Mannose 1-phosphate <=> GDP-mannose. GTP + D-Mannose 1-phosphate <=> Diphosphate + GDP-mannose (R00885, EC 2.7.7.13). Catalysed by mannose-1-phosphate guanylyltransferase: manB (AMETH_0530), manB (AMETH_0927).
* L-Galactose <=> L-Galactono-1,4-lactone. L-Galactose + NAD+ <=> L-Galactono-1,4-lactone + NADH + H+ (R07675, EC 1.1.1.122). Catalysed by D-threo-aldose 1-dehydrogenase: AMETH_3594.
* Anthranilate <=> Anthraniloyl-CoA. ATP + Anthranilate + CoA <=> AMP + Diphosphate + Anthraniloyl-CoA (R00982, EC 6.2.1.32). Catalysed by 2-aminobenzoate-CoA ligase: acs (AMETH_3668).
* Anthraniloyl-CoA <=> 2-Methylquinolin-4-ol. Anthraniloyl-CoA + 2 Malonyl-CoA <=> 2-Methylquinolin-4-ol + 3 CO2 + 3 CoA (R12049, EC 2.3.1.-). Catalysed by acyl carrier protein: acpP (AMETH_5186).
* Indoleglycerol phosphate <=> Indole. Indoleglycerol phosphate <=> Indole + D-Glyceraldehyde 3-phosphate (R02340, EC 4.2.1.20). Catalysed by tryptophan synthase alpha chain: trpA; tryptophan synthase beta chain: trpB; tryptophan synthase beta chain: trpB.
* L-Methionine <=> S-Adenosyl-L-methionine. Orthophosphate + Diphosphate + S-Adenosyl-L-methionine <=> ATP + L-Methionine + H2O (R00177, EC 2.5.1.6). Catalysed by S-adenosylmethionine synthetase: metK (AMETH_4137).
* L-4-Hydroxyphenylglycine + L-Arginine + L-Serine <=> Nocardicin G. 5 ATP + 3 L-4-Hydroxyphenylglycine + L-Arginine + L-Serine + H2O <=> 5 AMP + 5 Diphosphate + Nocardicin G + L-4-Hydroxyphenylglycyl-L-arginine (R10880). Catalysed by MbtH protein: AMETH_0599.
* L-Tryptophan <=> Tryptamine. L-Tryptophan <=> Tryptamine + CO2 (R00685, EC 4.1.1.105, 4.1.1.28). Catalysed by aromatic-L-amino-acid/L-tryptophan decarboxylase: AMETH_6013.
* Octaketide bicyclic intermediate <=> (S)-Chiral alcohol. Octaketide bicyclic intermediate + NADPH + H+ <=> (S)-Chiral alcohol + NADP+ (R09306, EC 1.1.1.-). Catalysed by ketoreductase RED1: AMETH_6178.
* (S)-Chiral alcohol <=> (S)-Hemiketal (R09307). Catalysed by ketoreductase RED1: AMETH_6178.
* (S)-Hemiketal <=> (S)-DNPA. (S)-Hemiketal <=> (S)-DNPA + H2O (R09308, EC 4.2.1.-). Catalysed by ketoreductase RED1: AMETH_6178.
* dTDP-3-methyl-4-oxo-2,6-dideoxy-D-glucose <=> dTDP-3-methyl-4-oxo-2,6-dideoxy-L-allose (R08934, EC 5.1.3.-). Catalysed by 5-epimerase: rfbC (AMETH_5764).
* dTDP-4-oxo-2,6-dideoxy-D-allose <=> dTDP-4-oxo-2,6-dideoxy-L-mannose (R06433, EC 5.1.3.-). Catalysed by 5-epimerase: rfbC.
* dTDP-3-N,N-dimethylamino-2,3,6-trideoxy-4-keto-D-glucose <=> dTDP-3-N,N-dimethylamino-4-oxo-2,3,6-trideoxy-L-allose (R11046, EC 5.1.3.-). Catalysed by 5-epimerase: rfbC.
* Fe-coproporphyrin III <=> Heme. Fe-coproporphyrin III + 2 Hydrogen peroxide <=> Heme + 2 CO2 + 4 H2O (R11522, EC 1.3.98.5). Catalysed by hydrogen peroxide-dependent heme synthase: AMETH_4743.
* L-Arogenate <=> L-Phenylalanine. L-Arogenate <=> L-Phenylalanine + H2O + CO2 (R00691, EC 4.2.1.51). Catalysed by prephenate dehydratase: pheA.
* O-Acetyl-L-serine + Hydrogen sulfide <=> L-Cysteine. O-Acetyl-L-serine + Hydrogen sulfide <=> L-Cysteine + Acetate (R00897, EC 2.5.1.47). Catalysed by cysteine synthase: cysK (AMETH_0467).
* 3-Dehydroshikimate <=> 3,4-Dihydroxybenzoate. 3-Dehydroshikimate <=> 3,4-Dihydroxybenzoate + H2O (R01627, EC 4.2.1.118). Catalysed by 3-dehydroshikimate dehydratase: AMETH_5671.
* Cadaverine => N-Hydroxycadaverine. Cadaverine + FADH2 + Oxygen <=> N-Hydroxycadaverine + FAD + H2O (R13598, EC 1.14.13.-). Catalysed by putrescine/cadaverine/1,3-diaminopropane N-hydroxylase: iucD (AMETH_4715).
* trans,trans-Farnesyl diphosphate <=> di-trans,poly-cis-Undecaprenyl diphosphate. trans,trans-Farnesyl diphosphate + 8 Isopentenyl diphosphate <=> di-trans,poly-cis-Undecaprenyl diphosphate + 8 Diphosphate (R06447, EC 2.5.1.31). Catalysed by undecaprenyl diphosphate synthase: uppS (AMETH_1935).
* Acyl-carrier protein + Malonyl-CoA <=> Malonyl-[acyl-carrier protein]. Malonyl-CoA + Acyl-carrier protein <=> CoA + Malonyl-[acyl-carrier protein] (R01626, EC 2.3.1.39). Catalysed by [acyl-carrier-protein] S-malonyltransferase: fabD (AMETH_5184).
* Ultra-long-chain mono-unsaturated trans-2-enoyl-[acyl-carrier protein] <=> Ultra-long-chain mono-unsaturated acyl-[acyl-carrier protein]. Ultra-long-chain mono-unsaturated acyl-[acyl-carrier protein] + NAD+ <=> Ultra-long-chain mono-unsaturated trans-2-enoyl-[acyl-carrier protein] + NADH + H+ (R13269, EC 1.3.1.118). Catalysed by meromycolic acid enoyl-[acyl-carrier protein] reductase: inhA (AMETH_3039).
* Ultra-long-chain di-unsaturated trans-2-enoyl-[acyl-carrier protein] <=> Ultra-long-chain di-unsaturated acyl-[acyl-carrier protein]. Ultra-long-chain di-unsaturated acyl-[acyl-carrier protein] + NAD+ <=> Ultra-long-chain di-unsaturated trans-2-enoyl-[acyl-carrier protein] + NADH + H+ (R13273, EC 1.3.1.118). Catalysed by meromycolic acid enoyl-[acyl-carrier protein] reductase: inhA.
* Acetyl-CoA <=> Malonyl-CoA. ATP + Acetyl-CoA + HCO3- <=> ADP + Orthophosphate + Malonyl-CoA (R00742, EC 6.4.1.2). Catalysed by acetyl-CoA/propionyl-CoA/long-chain acyl-CoA carboxylase, biotin carboxylase, biotin carboxyl carrier protein: AMETH_0868.
* Acetaldehyde <=> Acetate. Acetaldehyde + NAD+ + H2O <=> Acetate + NADH + H+ (R00710, EC 1.2.1.3). Catalysed by aldehyde dehydrogenase (NAD+): AMETH_0838, AMETH_3175, AMETH_3196, betB (AMETH_3200), feaB (AMETH_3996), AMETH_4563, AMETH_4960.
* Acetate <=> Acetyl-CoA. ATP + Acetate + CoA <=> AMP + Diphosphate + Acetyl-CoA (R00235, EC 6.2.1.1). Catalysed by acetyl-CoA synthetase: acs (AMETH_0207), acs (AMETH_2249), acs (AMETH_2995), AMETH_3092, acs (AMETH_5581), acs (AMETH_6617).
* Propanoyl-CoA + Acetyl-CoA <=> 2-Methylacetoacetyl-CoA. Propanoyl-CoA + Acetyl-CoA <=> CoA + 2-Methylacetoacetyl-CoA (R00927, EC 2.3.1.16). Catalysed by acetyl-CoA acyltransferase: fadA, atoB.
* cis-beta-D-Glucosyl-2-hydroxycinnamate <=> cis-2-Hydroxycinnamate. cis-beta-D-Glucosyl-2-hydroxycinnamate + H2O <=> cis-2-Hydroxycinnamate + D-Glucose (R04998, EC 3.2.1.21). Catalysed by beta-glucosidase: bglX (AMETH_2236), celD (AMETH_3402); beta-glucosidase: bglB (AMETH_0100), bglA (AMETH_0319).
* Acetaldehyde <=> Acetate. Acetaldehyde + NADP+ + H2O <=> Acetate + NADPH + H+ (R00711, EC 1.2.1.-). Catalysed by aldehyde dehydrogenase: thcA (AMETH_5579), thcA (AMETH_5920).
* Malonyl-CoA <=> Dodecanoyl-[acyl-carrier protein]. Malonyl-CoA + Acetyl-CoA <=> Dodecanoyl-[acyl-carrier protein] (R11671). Catalysed by 3-oxoacyl-[acyl-carrier protein] reductase: fabG (AMETH_0729), fabG (AMETH_1823), AMETH_1855, fabG (AMETH_4020), fabG3 (AMETH_4291), fabG (AMETH_4461), fabG (AMETH_6958); [acyl-carrier-protein] S-malonyltransferase: fabD.
* L-Aspartate <=> Oxaloacetate. L-Aspartate + 2-Oxoglutarate <=> Oxaloacetate + L-Glutamate (R00355, EC 2.6.1.1). Catalysed by aspartate aminotransferase: aspC.
* Phosphoenolpyruvate + Glycerone <=> Pyruvate + Glycerone phosphate (R01012, EC 2.7.1.121). Catalysed by phosphoenolpyruvate---glycerone phosphotransferase subunit DhaK: dhaK (AMETH_1387), dhaK (AMETH_4283).
* Pyruvate <=> Phosphoenolpyruvate. ATP + Pyruvate <=> ADP + Phosphoenolpyruvate (R00200, EC 2.7.1.40). Catalysed by pyruvate kinase: pyk (AMETH_4892).
* Pyruvate <=> Acetyl-CoA. Pyruvate + CoA + NAD+ <=> Acetyl-CoA + CO2 + NADH + H+ (R00209, EC 1.2.1.104). Catalysed by pyruvate dehydrogenase E1 component: aceE (AMETH_2324), aceE (AMETH_5177); dihydrolipoyl dehydrogenase: pdhD; pyruvate dehydrogenase E2 component (dihydrolipoyllysine-residue acetyltransferase): pdhC (AMETH_2385), sucB (AMETH_5143).
* Pyruvate <=> Acetyl-CoA. 2 Reduced ferredoxin + Acetyl-CoA + CO2 + 2 H+ <=> 2 Oxidized ferredoxin + Pyruvate + CoA (R01196, EC 1.2.7.11). Catalysed by 2-oxoglutarate/2-oxoacid ferredoxin oxidoreductase subunit alpha: korA (AMETH_0502); 2-oxoglutarate/2-oxoacid ferredoxin oxidoreductase subunit beta: korB (AMETH_0501).
* Oxaloacetate <=> Phosphoenolpyruvate. GTP + Oxaloacetate <=> GDP + Phosphoenolpyruvate + CO2 (R00431, EC 4.1.1.32). Catalysed by phosphoenolpyruvate carboxykinase (GTP): pckA (AMETH_6972).
* Oxaloacetate <=> Phosphoenolpyruvate. ITP + Oxaloacetate <=> IDP + Phosphoenolpyruvate + CO2 (R00726, EC 4.1.1.32). Catalysed by phosphoenolpyruvate carboxykinase (GTP): pckA.
* 4-Coumarate <=> 4-Hydroxystyrene. 4-Coumarate <=> 4-Hydroxystyrene + CO2 (R02952, EC 4.1.1.102). Catalysed by flavin prenyltransferase: padI.
* Feruloyl-CoA <=> 4-Hydroxy-3-methoxyphenyl-beta-hydroxypropanoyl-CoA. Feruloyl-CoA + H2O <=> 4-Hydroxy-3-methoxyphenyl-beta-hydroxypropanoyl-CoA (R05772, EC 4.1.2.61). Catalysed by feruloyl-CoA hydratase/lyase: AMETH_4411.
* 4-Hydroxy-3-methoxyphenyl-beta-hydroxypropanoyl-CoA <=> 4-Hydroxy-3-methoxy-benzaldehyde. 4-Hydroxy-3-methoxyphenyl-beta-hydroxypropanoyl-CoA <=> 4-Hydroxy-3-methoxy-benzaldehyde + Acetyl-CoA (R05773, EC 4.1.2.61). Catalysed by feruloyl-CoA hydratase/lyase: AMETH_4411.
* Sinapyl alcohol <=> Syringyl lignin (R03919, EC 1.11.1.21). Catalysed by catalase-peroxidase: katG (AMETH_3599), katG (AMETH_4526).
* 3,4-Dihydroxy-L-phenylalanine <=> Dopamine. 3,4-Dihydroxy-L-phenylalanine <=> Dopamine + CO2 (R02080, EC 4.1.1.28). Catalysed by aromatic-L-amino-acid/L-tryptophan decarboxylase: AMETH_6013.
* Dopamine <=> 3,4-Dihydroxyphenylacetaldehyde. Dopamine + H2O + Oxygen <=> 3,4-Dihydroxyphenylacetaldehyde + Ammonia + Hydrogen peroxide (R04300, EC 1.4.3.21). Catalysed by primary-amine oxidase: AMETH_1325, AMETH_2730.
* L-Tyrosine <=> 3-(4-Hydroxyphenyl)pyruvate. L-Tyrosine + 2-Oxoglutarate <=> 3-(4-Hydroxyphenyl)pyruvate + L-Glutamate (R00734, EC 2.6.1.1, 2.6.1.9). Catalysed by aspartate aminotransferase: aspC; histidinol-phosphate aminotransferase: hisC.
* L-Tyrosine <=> Tyramine. L-Tyrosine <=> Tyramine + CO2 (R00736, EC 4.1.1.28). Catalysed by aromatic-L-amino-acid/L-tryptophan decarboxylase: AMETH_6013.
* Coniferyl alcohol <=> Guaiacyl lignin (R02596, EC 1.11.1.21). Catalysed by catalase-peroxidase: katG.
* 4-Coumaryl alcohol <=> p-Hydroxyphenyl lignin (R04007, EC 1.11.1.21). Catalysed by catalase-peroxidase: katG.
* Isopentenyl diphosphate + Geranyl diphosphate <=> 2-cis,6-trans-Farnesyl diphosphate. Geranyl diphosphate + Isopentenyl diphosphate <=> 2-cis,6-trans-Farnesyl diphosphate + Diphosphate (R08528, EC 2.5.1.68). Catalysed by short-chain Z-isoprenyl diphosphate synthase: uppS (AMETH_5870).
* Dimethylallyl diphosphate <=> tRNA containing 6-isopentenyladenosine. Dimethylallyl diphosphate + tRNA adenine <=> Diphosphate + tRNA containing 6-isopentenyladenosine (R01122, EC 2.5.1.75). Catalysed by tRNA dimethylallyltransferase: miaA (AMETH_4989).
* Dimethylallyl diphosphate <=> 1-Hydroxy-2-methyl-2-butenyl 4-diphosphate. Dimethylallyl diphosphate + 2 Oxidized ferredoxin + H2O <=> 1-Hydroxy-2-methyl-2-butenyl 4-diphosphate + 2 Reduced ferredoxin + 2 H+ (R08210, EC 1.17.7.4). Catalysed by 4-hydroxy-3-methylbut-2-en-1-yl diphosphate reductase: lytB.
* Menaquinone <=> Menaquinol. Menaquinone + H+ + NADH <=> Menaquinol + NAD+ (R02964, EC 1.6.5.2). Catalysed by NAD(P)H dehydrogenase (quinone): wrbA (AMETH_2487); NAD(P)H dehydrogenase (quinone): AMETH_4195, AMETH_4830.
* 2,3-Dihydroxybenzoate <=> Enterochelin. 6 ATP + 3 2,3-Dihydroxybenzoate + 3 L-Serine <=> Enterochelin + 6 AMP + 6 Diphosphate (R07644, EC 6.3.2.14). Catalysed by 2,3-dihydroxybenzoate---[aryl-carrier protein] ligase: dhbE (AMETH_0596).
* Isochorismate <=> Salicylate. Isochorismate <=> Salicylate + Pyruvate (R06602, EC 4.2.99.21). Catalysed by salicylate synthetase: trpE (AMETH_0593); isochorismate pyruvate lyase: AMETH_2490.
* Phylloquinol <=> Phylloquinone. Phylloquinone + NADH + H+ <=> Phylloquinol + NAD+ (R03816, EC 1.6.5.2). Catalysed by NAD(P)H dehydrogenase (quinone): wrbA; NAD(P)H dehydrogenase (quinone): AMETH_4195, AMETH_4830.
* L-Valine <=> 3-Methyl-2-oxobutanoic acid. L-Valine + H2O + NAD+ <=> 3-Methyl-2-oxobutanoic acid + Ammonia + NADH + H+ (R01434, EC 1.4.1.23). Catalysed by valine dehydrogenase (NAD+): gdhA1 (AMETH_5418), AMETH_5508.
* 2-Oxoglutarate <=> Succinyl-CoA. 2 Reduced ferredoxin + Succinyl-CoA + CO2 + 2 H+ <=> 2 Oxidized ferredoxin + 2-Oxoglutarate + CoA (R01197, EC 1.2.7.11, 1.2.7.3). Catalysed by 2-oxoglutarate/2-oxoacid ferredoxin oxidoreductase subunit alpha: korA; 2-oxoglutarate/2-oxoacid ferredoxin oxidoreductase subunit beta: korB.
* 2-Oxoglutarate <=> Succinyl-CoA. 2-Oxoglutarate + CoA + NAD+ <=> Succinyl-CoA + CO2 + NADH + H+ (R08549, EC 1.2.1.105). Catalysed by dihydrolipoyl dehydrogenase: pdhD; multifunctional 2-oxoglutarate metabolism enzyme: kgd (AMETH_5760).
* L-Glutamate <=> 2-Oxoglutarate. 2 L-Glutamate + NADP+ <=> L-Glutamine + 2-Oxoglutarate + NADPH + H+ (R00114, EC 1.4.1.13). Catalysed by glutamate synthase (NADPH) large chain: gltB (AMETH_5060), gltB (AMETH_5441); glutamate synthase (NADPH) small chain: gltD (AMETH_5059), gltD (AMETH_5442).
* L-Glutamate <=> L-Glutamyl 5-phosphate. ATP + L-Glutamate <=> ADP + L-Glutamyl 5-phosphate (R00239, EC 2.7.2.11). Catalysed by glutamate 5-kinase: proB (AMETH_1780).
* L-Glutamate <=> N-Acetyl-L-glutamate. Acetyl-CoA + L-Glutamate <=> CoA + N-Acetyl-L-glutamate (R00259, EC 2.3.1.1). Catalysed by amino-acid N-acetyltransferase: argA (AMETH_2494); glutamate N-acetyltransferase / amino-acid N-acetyltransferase: argJ (AMETH_2678); N-acetylglutamate synthase: AMETH_0933.
* N-Acetyl-L-glutamate <=> N-Acetyl-L-glutamate 5-phosphate. ATP + N-Acetyl-L-glutamate <=> ADP + N-Acetyl-L-glutamate 5-phosphate (R02649, EC 2.7.2.8). Catalysed by acetylglutamate kinase: argB (AMETH_2679).
* L-Glutamate + L-Aspartate 4-semialdehyde <=> 2-Oxoglutarate + L-2,4-Diaminobutanoate (R06977, EC 2.6.1.76). Catalysed by diaminobutyrate-2-oxoglutarate transaminase: ectB (AMETH_6464).
* Links L-2,4-Diaminobutanoate and 1,3-Diaminopropane. L-2,4-Diaminobutanoate <=> 1,3-Diaminopropane + CO2 (R07650, EC 4.1.1.86). Catalysed by L-2,4-diaminobutyrate decarboxylase: AMETH_4716.
* Uroporphyrinogen I <=> Coproporphyrinogen I. Uroporphyrinogen I <=> Coproporphyrinogen I + 4 CO2 (R04972, EC 4.1.1.37). Catalysed by uroporphyrinogen decarboxylase: hemE.
* Coproporphyrinogen III <=> Coproporphyrin III. Coproporphyrinogen III + 3 Oxygen <=> Coproporphyrin III + 3 Hydrogen peroxide (R04178, EC 1.3.3.15). Catalysed by protoporphyrinogen/coproporphyrinogen III oxidase: hemY.
* Protoporphyrin <=> Magnesium protoporphyrin. ATP + Protoporphyrin + Magnesium cation + H2O <=> ADP + Orthophosphate + Magnesium protoporphyrin + 2 H+ (R03877, EC 6.6.1.1). Catalysed by magnesium chelatase subunit D: chlD (AMETH_5457); magnesium chelatase subunit I: chlI (AMETH_3576).
* Heme <=> Heme O. Heme + H2O + trans,trans-Farnesyl diphosphate <=> Heme O + Diphosphate (R07411, EC 2.5.1.141). Catalysed by heme o synthase: cyoE (AMETH_4091).
* Heme O <=> Heme A. Heme O + H2O + 2 Acceptor <=> Heme A + 2 Reduced acceptor (R07412, EC 1.17.99.9). Catalysed by heme a synthase: ctaA (AMETH_4071).
* Heme <=> Biliverdin. Heme + 6 Reduced ferredoxin + 3 Oxygen + 6 H+ <=> Biliverdin + Fe2+ + CO + 6 Oxidized ferredoxin + 3 H2O (R11579, EC 1.14.15.20). Catalysed by heme oxygenase (biliverdin-producing, ferredoxin): AMETH_6239.
* 3-Phospho-D-glycerate <=> 3-Phospho-D-glyceroyl phosphate. ATP + 3-Phospho-D-glycerate <=> ADP + 3-Phospho-D-glyceroyl phosphate (R01512, EC 2.7.2.3). Catalysed by phosphoglycerate kinase: pgk (AMETH_4103).
* 3-Phospho-D-glycerate <=> 3-Phosphonooxypyruvate. 3-Phospho-D-glycerate + NAD+ <=> 3-Phosphonooxypyruvate + NADH + H+ (R01513, EC 1.1.1.95). Catalysed by D-3-phosphoglycerate dehydrogenase / 2-oxoglutarate reductase: serA (AMETH_1510), serA (AMETH_6523).
* L-Serine <=> Pyruvate. L-Serine <=> Pyruvate + Ammonia (R00220, EC 4.3.1.17, 4.3.1.19). Catalysed by L-serine dehydratase: sdaA (AMETH_4491); threonine dehydratase: ilvA (AMETH_0069), ilvA (AMETH_3284), ilvA (AMETH_4390), ilvA (AMETH_5885).
* L-Serine <=> O-Phospho-L-serine. O-Phospho-L-serine + H2O <=> L-Serine + Orthophosphate (R00582, EC 3.1.3.3). Catalysed by phosphoserine phosphatase: serB (AMETH_1401), AMETH_4642.
* O-Phospho-L-serine <=> 3-Phosphonooxypyruvate. O-Phospho-L-serine + 2-Oxoglutarate <=> 3-Phosphonooxypyruvate + L-Glutamate (R04173, EC 2.6.1.52). Catalysed by phosphoserine aminotransferase: serC (AMETH_6233).
* L-Serine <=> L-Cysteine. L-Serine + Hydrogen sulfide <=> L-Cysteine + H2O (R00891, EC 4.2.1.22). Catalysed by cystathionine beta-synthase: cysM2 (AMETH_5891).
* L-Serine <=> L-Cystathionine. L-Serine + L-Homocysteine <=> L-Cystathionine + H2O (R01290, EC 4.2.1.22). Catalysed by cystathionine beta-synthase: cysM2.
* L-Homocysteine <=> L-Methionine. 5-Methyltetrahydrofolate + L-Homocysteine <=> Tetrahydrofolate + L-Methionine (R00946, EC 2.1.1.13). Catalysed by 5-methyltetrahydrofolate--homocysteine methyltransferase: metH (AMETH_2805), metH (AMETH_3562); methionine synthase / methylenetetrahydrofolate reductase (NADH): AMETH_2430.
* 2-(2'-Methylthio)ethylmalic acid <=> 3-(2'-Methylthio)ethylmalic acid (R08620, EC 4.2.1.170). Catalysed by 3-isopropylmalate/(R)-2-methylmalate dehydratase large subunit: leuC, AMETH_4205.
* 2-Oxo-5-methylthiopentanoic acid <=> Homomethionine. 2-Oxo-5-methylthiopentanoic acid + L-Amino acid <=> Homomethionine + 2-Oxo acid (R08622, EC 2.6.1.-). Catalysed by branched-chain amino acid aminotransferase: ilvE.
* L-Homocysteine <=> L-Methionine. S-Methyl-L-methionine + L-Homocysteine <=> 2 L-Methionine (R11063, EC 2.1.1.10). Catalysed by homocysteine S-methyltransferase: mmuM (AMETH_2893).
* D-Glycerate <=> 2-Phospho-D-glycerate. D-Glycerate + ATP <=> 2-Phospho-D-glycerate + ADP (R08572, EC 2.7.1.165). Catalysed by glycerate 2-kinase: glxK (AMETH_4903).
* 2-Phospho-D-glycerate <=> Phosphoenolpyruvate. 2-Phospho-D-glycerate <=> Phosphoenolpyruvate + H2O (R00658, EC 4.2.1.11). Catalysed by enolase 1/2/3: eno (AMETH_5941).
* 2-Phospho-D-glycerate <=> 3-Phospho-D-glycerate (R01518, EC 5.4.2.11). Catalysed by 2,3-bisphosphoglycerate-dependent phosphoglycerate mutase: gpmA (AMETH_0423).
* Ammonia <=> L-Glutamine. L-Glutamine + H2O <=> L-Glutamate + Ammonia (R00256, EC 3.5.1.2, 6.3.5.5). Catalysed by carbamoyl-phosphate synthase large subunit: carB; carbamoyl-phosphate synthase small subunit: carA; phosphoribosylformylglycinamidine synthase subunit PurQ / glutaminase: purL (AMETH_6882).
* L-Proline <=> (S)-1-Pyrroline-5-carboxylate. L-Proline + NAD+ <=> (S)-1-Pyrroline-5-carboxylate + NADH + H+ (R01248, EC 1.5.1.2). Catalysed by pyrroline-5-carboxylate reductase: proC (AMETH_0435), AMETH_3617.
* L-Proline <=> (S)-1-Pyrroline-5-carboxylate. L-Proline + NADP+ <=> (S)-1-Pyrroline-5-carboxylate + NADPH + H+ (R01251, EC 1.5.1.2). Catalysed by pyrroline-5-carboxylate reductase: proC, AMETH_3617.
* L-Proline <=> (S)-1-Pyrroline-5-carboxylate. L-Proline + Quinone <=> (S)-1-Pyrroline-5-carboxylate + Hydroquinone (R01253, EC 1.5.5.2). Catalysed by proline dehydrogenase: putA (AMETH_0433), putA (AMETH_2751).
* ATP + Glycerol <=> ADP + sn-Glycerol 3-phosphate (R00847, EC 2.7.1.30). Catalysed by glycerol kinase: glpK (AMETH_0861), glpK (AMETH_3735), glpK (AMETH_3738), glpK (AMETH_4659).
* Links sn-Glycerol 3-phosphate and Glycerol. sn-Glycerol 3-phosphate + H2O <=> Glycerol + Orthophosphate (R00841, EC 3.1.3.21). Catalysed by glycerol-1-phosphatase: AMETH_2688.
* Links D-Glyceraldehyde and D-Glycerate. D-Glyceraldehyde + NAD+ + H2O <=> D-Glycerate + NADH + H+ (R01752, EC 1.2.1.3). Catalysed by aldehyde dehydrogenase (NAD+): AMETH_0838, AMETH_3175, AMETH_3196, betB, feaB, AMETH_4563, AMETH_4960.
* CDP-diacylglycerol <=> Phosphatidylserine. CDP-diacylglycerol + L-Serine <=> CMP + Phosphatidylserine (R01800, EC 2.7.8.8). Catalysed by CDP-diacylglycerol---serine O-phosphatidyltransferase: pssA (AMETH_6429).
* Phosphatidylserine <=> Phosphatidylethanolamine. Phosphatidylserine <=> Phosphatidylethanolamine + CO2 (R02055, EC 4.1.1.65). Catalysed by phosphatidylserine decarboxylase: psd (AMETH_6428).
* Phosphatidate <=> CDP-diacylglycerol. CTP + Phosphatidate <=> Diphosphate + CDP-diacylglycerol (R01799, EC 2.7.7.41). Catalysed by phosphatidate cytidylyltransferase: cdsA (AMETH_1644).
* Phosphatidate <=> 1-Acyl-sn-glycerol 3-phosphate. Phosphatidate + CoA <=> 1-Acyl-sn-glycerol 3-phosphate + Acyl-CoA (R02241, EC 2.3.1.51). Catalysed by 1-acyl-sn-glycerol-3-phosphate acyltransferase: plsC (AMETH_0944), plsC (AMETH_2712), plsC (AMETH_4900).
* Phosphatidylcholine <=> 1,2-Diacyl-sn-glycerol. Phosphatidylcholine + H2O <=> 1,2-Diacyl-sn-glycerol + Choline phosphate (R01312, EC 3.1.4.3). Catalysed by phospholipase C: plcC (AMETH_4401).
* 1,2-Diacyl-sn-glycerol <=> Phosphatidate. ATP + 1,2-Diacyl-sn-glycerol <=> ADP + Phosphatidate (R02240, EC 2.7.1.107). Catalysed by diacylglycerol kinase (ATP): AMETH_3526.
* Links Triacylglycerol and 1,2-Diacyl-sn-glycerol. Triacylglycerol + CoA <=> 1,2-Diacyl-sn-glycerol + Acyl-CoA (R02251, EC 2.3.1.20). Catalysed by wax synthase / diacylglycerol O-acyltransferase: AMETH_3059, AMETH_4852, AMETH_5053, AMETH_5701, AMETH_5787.
* Phosphatidylethanolamine <=> 1,2-Diacyl-sn-glycerol. Phosphatidylethanolamine + H2O <=> 1,2-Diacyl-sn-glycerol + Ethanolamine phosphate (R02052, EC 3.1.4.3). Catalysed by phospholipase C: plcC.
* Phosphatidylethanolamine <=> Phosphatidyl-N-methylethanolamine. S-Adenosyl-L-methionine + Phosphatidylethanolamine <=> S-Adenosyl-L-homocysteine + Phosphatidyl-N-methylethanolamine (R02056, EC 2.1.1.17). Catalysed by phosphatidylethanolamine/phosphatidyl-N-methylethanolamine N-methyltransferase: AMETH_5955.
* Phosphatidyl-N-methylethanolamine <=> Phosphatidyl-N-dimethylethanolamine. S-Adenosyl-L-methionine + Phosphatidyl-N-methylethanolamine <=> S-Adenosyl-L-homocysteine + Phosphatidyl-N-dimethylethanolamine (R03424, EC 2.1.1.71). Catalysed by phosphatidylethanolamine/phosphatidyl-N-methylethanolamine N-methyltransferase: AMETH_5955.
* Phosphatidyl-N-dimethylethanolamine <=> Phosphatidylcholine. S-Adenosyl-L-methionine + Phosphatidyl-N-dimethylethanolamine <=> S-Adenosyl-L-homocysteine + Phosphatidylcholine (R01320, EC 2.1.1.71). Catalysed by phosphatidylethanolamine/phosphatidyl-N-methylethanolamine N-methyltransferase: AMETH_5955.
* ADP <=> ATP. ATP + NDP <=> ADP + Nucleoside triphosphate (R00331, EC 2.7.4.6). Catalysed by nucleoside-diphosphate kinase: ndk (AMETH_1770).
* L-Ornithine <=> L-Glutamate 5-semialdehyde. L-Ornithine + 2-Oxoglutarate <=> L-Glutamate 5-semialdehyde + L-Glutamate (R00667, EC 2.6.1.13). Catalysed by ornithine--oxo-acid transaminase: rocD (AMETH_4723).
